EMBL GEMs Erythrobacter litoralis DSM 8509: genome-scale metabolic model of Erythrobacter litoralis DSM 8509
Built automatically with CarveMe from the RefSeq genome (Machado et al. 2018, PMID 30192979).

The model has 1413 reactions, 1054 metabolites and 630 genes. Metabolites by compartment: cytosol 777, periplasm 164, extracellular space 113.
The model file names no subsystems; reactions are grouped by the subsystem or pathway that their identifiers have in BiGG, VMH, KEGG or MetaCyc, so a group may be only a fragment of its pathway.

Subsystems (reactions, genes):
- Cofactor and Prosthetic Group Biosynthesis: 131, 94
- Cell Envelope Biosynthesis: 120, 41
- Exchange and demand reactions: 115, 0
- Glycerophospholipid metabolism: 114, 18
- Transport, Inner Membrane: 93, 24
- Alternate Carbon Metabolism: 59, 48
- Nucleotide Salvage Pathway: 58, 36
- Transport, Outer Membrane Porin: 54, 5
- Membrane Lipid Metabolism: 51, 31
- Transport: 43, 20
- Arginine and proline metabolism: 30, 28
- Transport, extracellular: 28, 16
- Murein Recycling: 25, 18
- Inorganic Ion Transport and Metabolism: 25, 16
- Purine and Pyrimidine Biosynthesis: 23, 21
- Valine, leucine, and isoleucine metabolism: 20, 19
- Reactions with no subsystem: 19, 11
- Tyrosine, Tryptophan, and Phenylalanine Metabolism: 19, 21
- Oxidative Phosphorylation: 19, 24
- Methionine Metabolism: 16, 14
- Glycolysis / Gluconeogenesis: 16, 17
- Transport, Outer Membrane: 15, 5
- PHAs Metabolism: 14, 2
- Cysteine Metabolism: 13, 23
- Folate Metabolism: 13, 11
- Threonine and Lysine Metabolism: 13, 14
- Pentose phosphate pathway: 12, 11
- Murein Biosynthesis: 12, 6
- Citric Acid Cycle: 11, 10
- Histidine metabolism: 11, 13
- Pyruvate metabolism: 9, 10
- Glycine and Serine Metabolism: 9, 6
- Aromatic Compound degradation: 8, 3
- 4 hydroxyphenylacetate catabolism: 7, 2
- Aromatic Compounds Degradation, B Ketoadipate pathway: 7, 2
- Amino acids and related molecules: 7, 4
- Vitamins and Cofactor Biosynthesis: 7, 5
- Nitrogen metabolism: 7, 6
- Alanine and Aspartate Metabolism: 7, 8
- Carbohydrates and related molecules: 7, 4
- Anaplerotic Reactions: 7, 8
- Lysine metabolism: 6, 7
- Glutamate metabolism: 6, 6
- Tyrosine metabolism: 5, 3
- Lipids: 5, 4
- Methylglyoxal Metabolism: 5, 5
- Fatty acid activation: 5, 6
- Amino Acid Metabolism: 4, 5
- Membrane bioenergetics: 4, 1
- Valine, leucine and isoleucine degradation: 4, 4
- Lipopolysaccharide Biosynthesis / Recycling: 4, 0
- Fatty Acid Degradation: 3, 7
- Butanoate metabolism: 3, 2
- Lysine biosynthesis: 3, 2
- Polyprenyl Metabolism: 3, 2
- Central Metabolism: 3, 4
- Glycine, serine, alanine, and threonine metabolism: 3, 3
- Nucleotides and nucleic acids: 3, 4
- Propanoate metabolism: 2, 2
- Nucleotide Metabolism: 2, 2
- Nucleotides: 2, 3
- TCA cycle: 2, 3
- Glycerolipid metabolism: 2, 3
- Redox Metabolism: 2, 3
- Sulfur metabolism: 2, 2
- Glycine, serine and threonine metabolism: 2, 5
- Glycerolipid Synthesis: 2, 1
- Other Amino Acid Metabolism: 2, 3
- Purine metabolism: 2, 0
- Folate biosynthesis: 2, 1
- Riboflavin metabolism: 2, 2
- Phosphate and sulfur: 2, 0
- Galactose metabolism: 2, 0
- Glyoxylate and dicarboxylate metabolism: 2, 3
- Glyoxylate Metabolism: 2, 1
- Glutathione metabolism: 2, 3
- Fructose and mannose metabolism: 2, 1
- Energy Metabolism: 2, 2
- NAD Metabolism: 2, 1
- Biomass and maintenance functions: 2, 2
- Fatty Acid Metabolism: 2, 0
- Respiration: 2, 2
- Benzoate degradation: 1, 2
- Urea cycle and metabolism of amino groups: 1, 1
- Carbohydrate Metabolism: 1, 0
- Pyruvate Met: 1, 1
- Coenzymes and prosthetic groups: 1, 1
- Ubiquinone Biosynthesis: 1, 1
- Alternate Carbon and Nitrogen source, Amines and Polyamines Metabolism: 1, 1
- Cellulose Metabolism: 1, 1
- Pyrimidine metabolism: 1, 1
- Glycolysis: 1, 0
- One carbon pool by folate: 1, 0
- Membrane Metabolism: 1, 0
- Putative Transporters: 1, 0
- Terpenoid backbone biosynthesis: 1, 2
- Channel-type facilitator: 1, 5
- Inositol phosphate metabolism: 1, 1
- 1 2 Propanediol Catabolism: 1, 1
- Inositol Metabolism: 1, 1
- Other: 1, 0
- Secondary transporters: 1, 1
- Oxidoreduction of electron transfer metabolites: 1, 1
- Cofactor and Prosthetic Group Metabolism: 1, 2

Biomass reaction Biomass reaction: 0.000215957 10-Formyltetrahydrofolate + 0.497466 L-Alanine + 0.000215957 S-Adenosyl-L-methionine + 0.286451 L-Arginine + 0.233442 L-Asparagine + 0.233442 L-Aspartate + 52.4155 ATP + 0.00504062 Calcium + 0.00504062 Chloride + 0.000557809 Coenzyme A + 9.68419e-05 Co2+ + 0.129292 CTP + 0.000686609 Cu2+ + 0.0886878 L-Cysteine + 0.0253397 DATP + 0.0261638 DCTP + 0.0261638 DGTP + 0.0253397 DTTP + 0.000215957 Flavin adenine dinucleotide oxidized + 0.00650293 Fe2+ + 0.00756142 Fe3+ + 0.254849 L-Glutamine + 0.254849 L-Glutamate + 0.59329 Glycine + 0.208303 GTP + 47.0666 H2O + 0.0917461 L-Histidine + 0.281354 L-Isoleucine + 0.189029 Potassium + 0.436303 L-Leucine + 0.332324 L-Lysine + 0.148832 L-Methionine + 0.00840103 Magnesium + 0.000215957 5,10-Methylenetetrahydrofolate + 0.000669178 Mn2+ + 9.68419e-05 Menaquinol 8 + 0.00177318 Nicotinamide adenine dinucleotide + 0.000432883 Nicotinamide adenine dinucleotide phosphate + 0.179414 L-Phenylalanine + 0.214074 L-Proline + 0.000215957 Pyridoxal 5'-phosphate + 0.000215957 Riboflavin + 0.208977 L-Serine + 0.004201 Sulfate + 0.000215957 5,6,7,8-Tetrahydrofolate + 0.000215957 Thiamine diphosphate + 0.245675 L-Threonine + 0.0550478 L-Tryptophan + 0.133541 L-Tyrosine + 0.0968419 Undecaprenyl-diphospho-N-acetylmuramoyl-(N-acetylglucosamine)-L-ala-D-glu-meso-2,6-diaminopimeloyl-D-ala-D-ala + 0.139553 UTP + 0.409798 L-Valine + 0.000330231 Zinc => 52.2462 ADP + 52.2462 H+ + 52.242 Phosphate + 0.749462 Diphosphate